# Biosynthesis of secondary metabolites - Ornithinimicrobium ciconiae (part 2 of 2)
KEGG pathway orz01110
Organism: Ornithinimicrobium ciconiae (Prokaryotes > Bacteria > Actinomycetota > Ornithinimicrobium)
The steps and any description are KEGG's general ones. This genome's genes are matched to them by orthology.

Further reactions
Pyruvate <=> Acetyl-CoA. 2 Reduced ferredoxin + Acetyl-CoA + CO2 + 2 H+ <=> 2 Oxidized ferredoxin + Pyruvate + CoA (R01196, EC 1.2.7.11). Catalysed by 2-oxoglutarate/2-oxoacid ferredoxin oxidoreductase subunit alpha: FNH13_04735; 2-oxoglutarate/2-oxoacid ferredoxin oxidoreductase subunit beta: FNH13_04730.
Oxaloacetate <=> Phosphoenolpyruvate. GTP + Oxaloacetate <=> GDP + Phosphoenolpyruvate + CO2 (R00431, EC 4.1.1.32). Catalysed by phosphoenolpyruvate carboxykinase (GTP): FNH13_02865.
Oxaloacetate <=> Phosphoenolpyruvate. ITP + Oxaloacetate <=> IDP + Phosphoenolpyruvate + CO2 (R00726, EC 4.1.1.32). Catalysed by phosphoenolpyruvate carboxykinase (GTP): FNH13_02865.
L-Tyrosine <=> 3-(4-Hydroxyphenyl)pyruvate. L-Tyrosine + 2-Oxoglutarate <=> 3-(4-Hydroxyphenyl)pyruvate + L-Glutamate (R00734, EC 2.6.1.1, 2.6.1.9). Catalysed by aspartate aminotransferase: FNH13_04965, FNH13_07435; histidinol-phosphate aminotransferase: hisC.
Isopentenyl diphosphate + Geranyl diphosphate <=> 2-cis,6-trans-Farnesyl diphosphate. Geranyl diphosphate + Isopentenyl diphosphate <=> 2-cis,6-trans-Farnesyl diphosphate + Diphosphate (R08528, EC 2.5.1.68). Catalysed by short-chain Z-isoprenyl diphosphate synthase: FNH13_16360.
Dimethylallyl diphosphate <=> tRNA containing 6-isopentenyladenosine. Dimethylallyl diphosphate + tRNA adenine <=> Diphosphate + tRNA containing 6-isopentenyladenosine (R01122, EC 2.5.1.75). Catalysed by tRNA dimethylallyltransferase: miaA (FNH13_13470).
Dimethylallyl diphosphate <=> 1-Hydroxy-2-methyl-2-butenyl 4-diphosphate. Dimethylallyl diphosphate + 2 Oxidized ferredoxin + H2O <=> 1-Hydroxy-2-methyl-2-butenyl 4-diphosphate + 2 Reduced ferredoxin + 2 H+ (R08210, EC 1.17.7.4). Catalysed by 4-hydroxy-3-methylbut-2-en-1-yl diphosphate reductase: FNH13_05390.
L-Valine <=> 3-Methyl-2-oxobutanoic acid. L-Valine + Pyruvate <=> 3-Methyl-2-oxobutanoic acid + L-Alanine (R01215, EC 2.6.1.66). Catalysed by alanine-synthesizing transaminase: FNH13_05855.
L-Valine <=> 3-Methyl-2-oxobutanoic acid. L-Valine + H2O + NAD+ <=> 3-Methyl-2-oxobutanoic acid + Ammonia + NADH + H+ (R01434, EC 1.4.1.9). Catalysed by leucine dehydrogenase: FNH13_03540.
L-Isoleucine <=> (S)-3-Methyl-2-oxopentanoic acid. L-Isoleucine + NAD+ + H2O <=> (S)-3-Methyl-2-oxopentanoic acid + Ammonia + NADH + H+ (R02196, EC 1.4.1.9). Catalysed by leucine dehydrogenase: FNH13_03540.
2-Oxoglutarate <=> Succinyl-CoA. 2 Reduced ferredoxin + Succinyl-CoA + CO2 + 2 H+ <=> 2 Oxidized ferredoxin + 2-Oxoglutarate + CoA (R01197, EC 1.2.7.11, 1.2.7.3). Catalysed by 2-oxoglutarate/2-oxoacid ferredoxin oxidoreductase subunit alpha: FNH13_04735; 2-oxoglutarate/2-oxoacid ferredoxin oxidoreductase subunit beta: FNH13_04730.
2-Oxoglutarate <=> Succinyl-CoA. 2-Oxoglutarate + CoA + NAD+ <=> Succinyl-CoA + CO2 + NADH + H+ (R08549, EC 1.2.1.105). Catalysed by dihydrolipoyl dehydrogenase: lpdA; multifunctional 2-oxoglutarate metabolism enzyme: FNH13_16225.
L-Glutamate <=> 2-Oxoglutarate. 2 L-Glutamate + NADP+ <=> L-Glutamine + 2-Oxoglutarate + NADPH + H+ (R00114, EC 1.4.1.13). Catalysed by glutamate synthase (NADPH) large chain: gltB (FNH13_11375); glutamate synthase (NADPH) small chain: FNH13_11380.
L-Glutamate <=> L-Glutamyl 5-phosphate. ATP + L-Glutamate <=> ADP + L-Glutamyl 5-phosphate (R00239, EC 2.7.2.11). Catalysed by glutamate 5-kinase: FNH13_12710.
Uroporphyrinogen I <=> Coproporphyrinogen I. Uroporphyrinogen I <=> Coproporphyrinogen I + 4 CO2 (R04972, EC 4.1.1.37). Catalysed by uroporphyrinogen decarboxylase: hemE.
Coproporphyrinogen III <=> Coproporphyrin III. Coproporphyrinogen III + 3 Oxygen <=> Coproporphyrin III + 3 Hydrogen peroxide (R04178, EC 1.3.3.15). Catalysed by protoporphyrinogen/coproporphyrinogen III oxidase: hemG.
Heme <=> Heme O. Heme + H2O + trans,trans-Farnesyl diphosphate <=> Heme O + Diphosphate (R07411, EC 2.5.1.141). Catalysed by heme o synthase: FNH13_11285.
Heme O <=> Heme A. Heme O + H2O + 2 Acceptor <=> Heme A + 2 Reduced acceptor (R07412, EC 1.17.99.9). Catalysed by heme a synthase: FNH13_11280.
3-Phospho-D-glycerate <=> 3-Phospho-D-glyceroyl phosphate. ATP + 3-Phospho-D-glycerate <=> ADP + 3-Phospho-D-glyceroyl phosphate (R01512, EC 2.7.2.3). Catalysed by phosphoglycerate kinase: FNH13_11335.
3-Phospho-D-glycerate <=> 3-Phosphonooxypyruvate. 3-Phospho-D-glycerate + NAD+ <=> 3-Phosphonooxypyruvate + NADH + H+ (R01513, EC 1.1.1.95). Catalysed by D-3-phosphoglycerate dehydrogenase / 2-oxoglutarate reductase: FNH13_12745.
L-Serine <=> Pyruvate. L-Serine <=> Pyruvate + Ammonia (R00220, EC 4.3.1.19). Catalysed by threonine dehydratase: ilvA (FNH13_00395), FNH13_16390.
O-Phospho-L-serine <=> 3-Phosphonooxypyruvate. O-Phospho-L-serine + 2-Oxoglutarate <=> 3-Phosphonooxypyruvate + L-Glutamate (R04173, EC 2.6.1.52). Catalysed by phosphoserine aminotransferase: serC (FNH13_12740).
L-Serine <=> L-Cysteine. L-Serine + Hydrogen sulfide <=> L-Cysteine + H2O (R00891, EC 4.2.1.22). Catalysed by cystathionine beta-synthase: FNH13_12125.
L-Serine <=> L-Cystathionine. L-Serine + L-Homocysteine <=> L-Cystathionine + H2O (R01290, EC 4.2.1.22). Catalysed by cystathionine beta-synthase: FNH13_12125.
L-Cystathionine <=> L-Homocysteine. L-Cystathionine + H2O <=> L-Homocysteine + Ammonia + Pyruvate (R01286, EC 4.4.1.13). Catalysed by cysteine-S-conjugate beta-lyase: FNH13_02825.
L-Homocysteine <=> L-Methionine. 5-Methyltetrahydrofolate + L-Homocysteine <=> Tetrahydrofolate + L-Methionine (R00946, EC 2.1.1.13). Catalysed by 5-methyltetrahydrofolate--homocysteine methyltransferase: metH (FNH13_04060).
2-(2'-Methylthio)ethylmalic acid <=> 3-(2'-Methylthio)ethylmalic acid (R08620, EC 4.2.1.170). Catalysed by 3-isopropylmalate/(R)-2-methylmalate dehydratase large subunit: leuC.
2-Oxo-5-methylthiopentanoic acid <=> Homomethionine. 2-Oxo-5-methylthiopentanoic acid + L-Amino acid <=> Homomethionine + 2-Oxo acid (R08622, EC 2.6.1.-). Catalysed by branched-chain amino acid aminotransferase: FNH13_10015, FNH13_15765.
D-Glycerate <=> 2-Phospho-D-glycerate. D-Glycerate + ATP <=> 2-Phospho-D-glycerate + ADP (R08572, EC 2.7.1.165). Catalysed by glycerate 2-kinase: FNH13_08475, FNH13_08555.
2-Phospho-D-glycerate <=> Phosphoenolpyruvate. 2-Phospho-D-glycerate <=> Phosphoenolpyruvate + H2O (R00658, EC 4.2.1.11). Catalysed by enolase 1/2/3: FNH13_16590.
2-Phospho-D-glycerate <=> 3-Phospho-D-glycerate (R01518, EC 5.4.2.12). Catalysed by 2,3-bisphosphoglycerate-independent phosphoglycerate mutase: FNH13_04225.
Ammonia <=> Carbamoyl phosphate. ATP + Ammonia + HCO3- <=> ADP + Carbamoyl phosphate + H2O (R00150, EC 2.7.2.2). Catalysed by carbamate kinase: FNH13_00155.
Ammonia <=> L-Glutamine. L-Glutamine + H2O <=> L-Glutamate + Ammonia (R00256, EC 3.5.1.2, 6.3.5.5). Catalysed by glutaminase: glsA (FNH13_10610); carbamoyl-phosphate synthase large subunit: carB; carbamoyl-phosphate synthase small subunit: carA.
L-Proline <=> (S)-1-Pyrroline-5-carboxylate. L-Proline + NAD+ <=> (S)-1-Pyrroline-5-carboxylate + NADH + H+ (R01248, EC 1.5.1.2). Catalysed by pyrroline-5-carboxylate reductase: proC (FNH13_17305).
L-Proline <=> (S)-1-Pyrroline-5-carboxylate. L-Proline + NADP+ <=> (S)-1-Pyrroline-5-carboxylate + NADPH + H+ (R01251, EC 1.5.1.2). Catalysed by pyrroline-5-carboxylate reductase: proC.
L-Proline <=> (S)-1-Pyrroline-5-carboxylate. L-Proline + Quinone <=> (S)-1-Pyrroline-5-carboxylate + Hydroquinone (R01253, EC 1.5.5.2). Catalysed by proline dehydrogenase: FNH13_17310.
ATP + Glycerol <=> ADP + sn-Glycerol 3-phosphate (R00847, EC 2.7.1.30). Catalysed by glycerol kinase: glpK (FNH13_12915).
Links sn-Glycerol 3-phosphate and Glycerol. sn-Glycerol 3-phosphate + H2O <=> Glycerol + Orthophosphate (R00841, EC 3.1.3.21). Catalysed by glycerol-1-phosphatase: FNH13_11900.
Links D-Glyceraldehyde and D-Glycerate. D-Glyceraldehyde + NAD+ + H2O <=> D-Glycerate + NADH + H+ (R01752, EC 1.2.1.3). Catalysed by aldehyde dehydrogenase (NAD+): FNH13_06190, FNH13_16185, FNH13_16210.
Phosphatidate <=> CDP-diacylglycerol. CTP + Phosphatidate <=> Diphosphate + CDP-diacylglycerol (R01799, EC 2.7.7.41). Catalysed by phosphatidate cytidylyltransferase: FNH13_12975.
Phosphatidate <=> 1-Acyl-sn-glycerol 3-phosphate. Phosphatidate + CoA <=> 1-Acyl-sn-glycerol 3-phosphate + Acyl-CoA (R02241, EC 2.3.1.51). Catalysed by 1-acyl-sn-glycerol-3-phosphate acyltransferase: FNH13_08695, FNH13_18350.
1,2-Diacyl-sn-glycerol <=> Phosphatidate. ATP + 1,2-Diacyl-sn-glycerol <=> ADP + Phosphatidate (R02240, EC 2.7.1.107). Catalysed by diacylglycerol kinase (ATP): FNH13_10820.
Links Triacylglycerol and 1,2-Diacyl-sn-glycerol. Triacylglycerol + CoA <=> 1,2-Diacyl-sn-glycerol + Acyl-CoA (R02251, EC 2.3.1.20). Catalysed by wax synthase / diacylglycerol O-acyltransferase: FNH13_13525, FNH13_14965.
ADP <=> ATP. ATP + NDP <=> ADP + Nucleoside triphosphate (R00331, EC 2.7.4.6). Catalysed by nucleoside-diphosphate kinase: FNH13_14190.
L-Ornithine <=> L-Glutamate 5-semialdehyde. L-Ornithine + 2-Oxoglutarate <=> L-Glutamate 5-semialdehyde + L-Glutamate (R00667, EC 2.6.1.13). Catalysed by ornithine--oxo-acid transaminase: rocD (FNH13_04845).
L-Glutamate 5-semialdehyde <=> L-Glutamyl 5-phosphate. L-Glutamate 5-semialdehyde + Orthophosphate + NADP+ <=> L-Glutamyl 5-phosphate + NADPH + H+ (R03313, EC 1.2.1.41). Catalysed by glutamate-5-semialdehyde dehydrogenase: FNH13_12705.
sn-Glycerol 3-phosphate <=> Glycerone phosphate. sn-Glycerol 3-phosphate + NAD+ <=> Glycerone phosphate + NADH + H+ (R00842, EC 1.1.1.94). Catalysed by glycerol-3-phosphate dehydrogenase (NAD(P)+): FNH13_13225.
sn-Glycerol 3-phosphate <=> Glycerone phosphate. sn-Glycerol 3-phosphate + NADP+ <=> Glycerone phosphate + NADPH + H+ (R00844, EC 1.1.1.94). Catalysed by glycerol-3-phosphate dehydrogenase (NAD(P)+): FNH13_13225.
sn-Glycerol 3-phosphate <=> Glycerone phosphate. sn-Glycerol 3-phosphate + FAD <=> Glycerone phosphate + FADH2 (R00848, EC 1.1.5.3). Catalysed by glycerol-3-phosphate dehydrogenase: FNH13_12905.
D-Ribulose 5-phosphate <=> D-Xylulose 5-phosphate (R01529, EC 5.1.3.1). Catalysed by ribulose-phosphate 3-epimerase: rpe (FNH13_11550).
2-Polyprenyl-6-methoxy-1,4-benzoquinone <=> 2-Polyprenyl-3-methyl-6-methoxy-1,4-benzoquinone. 2-Polyprenyl-6-methoxy-1,4-benzoquinone + S-Adenosyl-L-methionine <=> 2-Polyprenyl-3-methyl-6-methoxy-1,4-benzoquinone + S-Adenosyl-L-homocysteine (R08774). Catalysed by demethylmenaquinone methyltransferase / 2-methoxy-6-polyprenyl-1,4-benzoquinol methylase: FNH13_04615.
D-Fructose 6-phosphate <=> D-Fructose 1,6-bisphosphate. ATP + D-Fructose 6-phosphate <=> ADP + D-Fructose 1,6-bisphosphate (R00756, EC 2.7.1.11). Catalysed by ATP-dependent phosphofructokinase / diphosphate-dependent phosphofructokinase: FNH13_00350, FNH13_14180.
D-Fructose 1,6-bisphosphate <=> Glycerone phosphate + D-Glyceraldehyde 3-phosphate (R01068, EC 4.1.2.13). Catalysed by fructose-bisphosphate aldolase, class II: fbaA (FNH13_18435).
D-Glyceraldehyde 3-phosphate <=> Glycerone phosphate (R01015, EC 5.3.1.1). Catalysed by triosephosphate isomerase (TIM): FNH13_11330.
D-Glyceraldehyde 3-phosphate <=> 3-Phospho-D-glyceroyl phosphate. D-Glyceraldehyde 3-phosphate + Orthophosphate + NAD+ <=> 3-Phospho-D-glyceroyl phosphate + NADH + H+ (R01061, EC 1.2.1.12). Catalysed by glyceraldehyde 3-phosphate dehydrogenase (phosphorylating): gap (FNH13_11340).
D-Glyceraldehyde 3-phosphate + D-Fructose 6-phosphate <=> D-Erythrose 4-phosphate + D-Xylulose 5-phosphate. D-Fructose 6-phosphate + D-Glyceraldehyde 3-phosphate <=> D-Erythrose 4-phosphate + D-Xylulose 5-phosphate (R01067, EC 2.2.1.1). Catalysed by transketolase: FNH13_11290, FNH13_15315, FNH13_15320.
D-Glyceraldehyde 3-phosphate + Sedoheptulose 7-phosphate <=> D-Xylulose 5-phosphate + D-Ribose 5-phosphate. Sedoheptulose 7-phosphate + D-Glyceraldehyde 3-phosphate <=> D-Ribose 5-phosphate + D-Xylulose 5-phosphate (R01641, EC 2.2.1.1). Catalysed by transketolase: FNH13_11290, FNH13_15315, FNH13_15320.
D-Ribose 5-phosphate <=> 5-Phospho-alpha-D-ribose 1-diphosphate. ATP + D-Ribose 5-phosphate <=> AMP + 5-Phospho-alpha-D-ribose 1-diphosphate (R01049, EC 2.7.6.1). Catalysed by ribose-phosphate pyrophosphokinase: FNH13_16715.
D-Ribose 5-phosphate <=> D-Ribulose 5-phosphate (R01056, EC 5.3.1.6). Catalysed by ribose 5-phosphate isomerase B: FNH13_05430, FNH13_14400.
D-Glyceraldehyde 3-phosphate + Sedoheptulose 7-phosphate <=> D-Erythrose 4-phosphate + D-Fructose 6-phosphate. Sedoheptulose 7-phosphate + D-Glyceraldehyde 3-phosphate <=> D-Erythrose 4-phosphate + D-Fructose 6-phosphate (R08575, EC 2.2.1.2). Catalysed by transaldolase: tal (FNH13_11295).
D-Fructose 6-phosphate <=> D-Fructose 1,6-bisphosphate. D-Fructose 1,6-bisphosphate + H2O <=> D-Fructose 6-phosphate + Orthophosphate (R00762, EC 3.1.3.11). Catalysed by fructose-1,6-bisphosphatase II: glpX (FNH13_05345).
D-Fructose 6-phosphate <=> D-Fructose 1,6-bisphosphate. Diphosphate + D-Fructose 6-phosphate <=> Orthophosphate + D-Fructose 1,6-bisphosphate (R00764, EC 2.7.1.90). Catalysed by ATP-dependent phosphofructokinase / diphosphate-dependent phosphofructokinase: FNH13_00350, FNH13_14180.
L-2-Aminoadipate <=> 2-Oxoadipate. L-2-Aminoadipate + 2-Oxoglutarate <=> 2-Oxoadipate + L-Glutamate (R01939, EC 2.6.1.39). Catalysed by 2-aminoadipate transaminase: FNH13_14115.
2-Oxoadipate <=> Glutaryl-CoA. 2-Oxoadipate + CoA + NAD+ <=> Glutaryl-CoA + CO2 + NADH + H+ (R01933, EC 1.2.1.-). Catalysed by dihydrolipoyl dehydrogenase: lpdA.
Glutaryl-CoA <=> Crotonoyl-CoA. Glutaryl-CoA + Electron-transferring flavoprotein <=> Crotonoyl-CoA + Reduced electron-transferring flavoprotein + CO2 (R02488, EC 1.3.8.6). Catalysed by glutaryl-CoA dehydrogenase: FNH13_15205, FNH13_15705.
Indole <=> L-Tryptophan. L-Serine + Indole <=> L-Tryptophan + H2O (R00674, EC 4.2.1.20). Catalysed by tryptophan synthase alpha chain: FNH13_11505; tryptophan synthase beta chain: trpB.
L-Arginine <=> L-Citrulline. L-Arginine + H2O <=> L-Citrulline + Ammonia (R00552, EC 3.5.3.6). Catalysed by arginine deiminase: FNH13_03380, FNH13_14535.
Propanoyl-CoA <=> (S)-Methylmalonyl-CoA. ATP + Propanoyl-CoA + HCO3- <=> ADP + Orthophosphate + (S)-Methylmalonyl-CoA (R01859, EC 6.4.1.3). Catalysed by acetyl-CoA/propionyl-CoA/long-chain acyl-CoA carboxylase, biotin carboxylase, biotin carboxyl carrier protein: FNH13_06385; propionyl-CoA/long-chain acyl-CoA carboxylase carboxyl transferase subunit: FNH13_06500; acyl-CoA carboxylase epsilon subunit: FNH13_06495.
Prephenate <=> 3-(4-Hydroxyphenyl)pyruvate. Prephenate + NAD+ <=> 3-(4-Hydroxyphenyl)pyruvate + CO2 + NADH + H+ (R01728, EC 1.3.1.12). Catalysed by chorismate mutase / prephenate dehydrogenase: tyrA.
Isocitrate <=> Oxalosuccinate. Isocitrate + NADP+ <=> Oxalosuccinate + NADPH + H+ (R01899, EC 1.1.1.42). Catalysed by isocitrate dehydrogenase: FNH13_06065.
Oxalosuccinate <=> 2-Oxoglutarate. Oxalosuccinate <=> 2-Oxoglutarate + CO2 (R00268, EC 1.1.1.42). Catalysed by isocitrate dehydrogenase: FNH13_06065.
(S)-Malate <=> Fumarate. (S)-Malate <=> Fumarate + H2O (R01082, EC 4.2.1.2). Catalysed by fumarate hydratase, class I: FNH13_05315; fumarate hydratase, class II: FNH13_16340.
D-Glucose 1-phosphate <=> alpha-D-Glucose 6-phosphate (R00959, EC 5.4.2.2). Catalysed by phosphoglucomutase: FNH13_15980.
alpha-D-Glucose 6-phosphate <=> beta-D-Glucose 6-phosphate (R02739, EC 5.1.3.15, 5.3.1.9). Catalysed by glucose-6-phosphate 1-epimerase: FNH13_10735; glucose-6-phosphate isomerase: FNH13_11300; glucose/mannose-6-phosphate isomerase: FNH13_13635.
beta-D-Glucose 6-phosphate <=> D-Glucono-1,5-lactone 6-phosphate. beta-D-Glucose 6-phosphate + NADP+ <=> D-Glucono-1,5-lactone 6-phosphate + NADPH + H+ (R02736, EC 1.1.1.363, 1.1.1.49). Catalysed by glucose-6-phosphate 1-dehydrogenase: FNH13_00225, FNH13_11305.
D-Glucono-1,5-lactone 6-phosphate <=> 6-Phospho-D-gluconate. D-Glucono-1,5-lactone 6-phosphate + H2O <=> 6-Phospho-D-gluconate (R02035, EC 3.1.1.31). Catalysed by 6-phosphogluconolactonase: pgl (FNH13_11315); 6-phosphogluconolactonase: FNH13_09780.
6-Phospho-D-gluconate <=> D-Ribulose 5-phosphate. 6-Phospho-D-gluconate + NADP+ <=> D-Ribulose 5-phosphate + CO2 + NADPH + H+ (R01528, EC 1.1.1.44). Catalysed by 6-phosphogluconate dehydrogenase: gnd (FNH13_01395), gndA (FNH13_03635).
6-Phospho-D-gluconate <=> D-Ribulose 5-phosphate. 6-Phospho-D-gluconate + NAD+ <=> D-Ribulose 5-phosphate + CO2 + NADH + H+ (R10221, EC 1.1.1.343). Catalysed by 6-phosphogluconate dehydrogenase: gnd, gndA.
beta-D-Glucose 6-phosphate <=> D-Glucono-1,5-lactone 6-phosphate. beta-D-Glucose 6-phosphate + NAD+ <=> D-Glucono-1,5-lactone 6-phosphate + NADH + H+ (R10907, EC 1.1.1.363). Catalysed by glucose-6-phosphate 1-dehydrogenase: FNH13_00225, FNH13_11305.
alpha-D-Glucose 6-phosphate <=> beta-D-Fructose 6-phosphate (R02740, EC 5.3.1.9). Catalysed by glucose-6-phosphate isomerase: FNH13_11300; glucose/mannose-6-phosphate isomerase: FNH13_13635.
alpha-D-Glucose 6-phosphate <=> D-Fructose 6-phosphate (R13199, EC 5.3.1.9). Catalysed by glucose-6-phosphate isomerase: FNH13_11300; glucose/mannose-6-phosphate isomerase: FNH13_13635.
D-Glucose 1-phosphate <=> D-Glucose 6-phosphate (R08639, EC 5.4.2.2). Catalysed by phosphoglucomutase: FNH13_15980.
D-Glucose 6-phosphate <=> D-Glucose. ATP + D-Glucose <=> ADP + D-Glucose 6-phosphate (R00299, EC 2.7.1.2). Catalysed by glucokinase: FNH13_07600, FNH13_08670, FNH13_08675.
D-Gluconic acid <=> 6-Phospho-D-gluconate. ATP + D-Gluconic acid <=> ADP + 6-Phospho-D-gluconate (R01737, EC 2.7.1.12). Catalysed by gluconokinase: FNH13_03650; gluconokinase: FNH13_02305.
D-Glucose 6-phosphate <=> D-Fructose 6-phosphate (R00771, EC 5.3.1.9). Catalysed by glucose-6-phosphate isomerase: FNH13_11300; glucose/mannose-6-phosphate isomerase: FNH13_13635.
D-Glucose 6-phosphate <=> 1D-myo-Inositol 3-phosphate (R07324, EC 5.5.1.4). Catalysed by myo-inositol-1-phosphate synthase: FNH13_01270.
1D-myo-Inositol 3-phosphate <=> myo-Inositol. 1D-myo-Inositol 3-phosphate + H2O <=> myo-Inositol + Orthophosphate (R01187, EC 3.1.3.25). Catalysed by myo-inositol-1(or 4)-monophosphatase: FNH13_15735.
Starch <=> D-Glucose 1-phosphate. Starch + Orthophosphate <=> Amylose + D-Glucose 1-phosphate (R02111, EC 2.4.1.1). Catalysed by glycogen phosphorylase: FNH13_15960; 4-alpha-glucanotransferase: malQ (FNH13_14415).
Starch <=> Maltose + Dextrin. Starch <=> Dextrin + Maltose (R02112, EC 3.2.1.1). Catalysed by maltose alpha-D-glucosyltransferase / alpha-amylase: treS (FNH13_15970).
Maltodextrin <=> Maltose. Maltodextrin + H2O <=> Maltose (R11262, EC 3.2.1.1). Catalysed by maltose alpha-D-glucosyltransferase / alpha-amylase: treS.
alpha,alpha-Trehalose <=> D-Glucose. alpha,alpha-Trehalose + Orthophosphate <=> D-Glucose + beta-D-Glucose 1-phosphate (R02727, EC 2.4.1.64). Catalysed by alpha,alpha-trehalose phosphorylase: FNH13_06715.
L-Homoserine <=> O-Succinyl-L-homoserine. Succinyl-CoA + L-Homoserine <=> CoA + O-Succinyl-L-homoserine (R01777, EC 2.3.1.46). Catalysed by homoserine O-acetyltransferase/O-succinyltransferase: FNH13_03335, FNH13_03490.
O-Succinyl-L-homoserine <=> Succinate + L-Cystathionine. O-Succinyl-L-homoserine + L-Cysteine <=> L-Cystathionine + Succinate (R03260, EC 2.5.1.48). Catalysed by cystathionine gamma-synthase: FNH13_00180, FNH13_12120.
Succinate <=> Succinyl-CoA. ATP + Succinate + CoA <=> ADP + Orthophosphate + Succinyl-CoA (R00405, EC 6.2.1.5). Catalysed by succinyl-CoA synthetase alpha subunit: sucD (FNH13_06025); succinyl-CoA synthetase beta subunit: sucC (FNH13_06020).
Succinate <=> Fumarate. Quinone + Succinate <=> Hydroquinone + Fumarate (R02164, EC 1.3.5.1). Catalysed by succinate dehydrogenase flavoprotein subunit: FNH13_16800; succinate dehydrogenase iron-sulfur subunit: FNH13_16795; succinate dehydrogenase cytochrome b subunit: FNH13_16805.
L-Threonine <=> Glycine. L-Threonine <=> Glycine + Acetaldehyde (R00751, EC 4.1.2.48). Catalysed by threonine aldolase: FNH13_08705.
L-Threonine <=> 2-Oxobutanoate. L-Threonine <=> 2-Oxobutanoate + Ammonia (R00996, EC 4.3.1.19). Catalysed by threonine dehydratase: ilvA, FNH13_16390.
Penicillin <=> 6-Aminopenicillanate. Penicillin + H2O <=> Carboxylate + 6-Aminopenicillanate (R02170, EC 3.5.1.11). Catalysed by penicillin G amidase: FNH13_16940.
Penicillin <=> Penicilloic acid. Penicillin + H2O <=> Penicilloic acid (R06363, EC 3.5.2.6). Catalysed by beta-lactamase class A: FNH13_01645.
Fe-coproporphyrin III <=> Coproporphyrin III. Fe-coproporphyrin III + 2 H+ <=> Coproporphyrin III + Fe2+ (R11329, EC 4.99.1.9). Catalysed by protoporphyrin/coproporphyrin ferrochelatase: FNH13_09035.
Aminofructose 6-phosphate <=> Iminoerythrose 4-phosphate. Aminofructose 6-phosphate + D-Ribose 5-phosphate <=> Iminoerythrose 4-phosphate + Sedoheptulose 7-phosphate (R06590, EC 2.2.1.1). Catalysed by transketolase: FNH13_11290, FNH13_15315, FNH13_15320.
AMP <=> ADP. ATP + AMP <=> 2 ADP (R00127, EC 2.7.4.3). Catalysed by adenylate kinase: FNH13_05185.
IMP <=> 1-(5'-Phosphoribosyl)-5-formamido-4-imidazolecarboxamide. IMP + H2O <=> 1-(5'-Phosphoribosyl)-5-formamido-4-imidazolecarboxamide (R01127, EC 3.5.4.10). Catalysed by phosphoribosylaminoimidazolecarboxamide formyltransferase / IMP cyclohydrolase: purH (FNH13_06040).
IMP <=> Xanthosine 5'-phosphate. IMP + NAD+ + H2O <=> Xanthosine 5'-phosphate + NADH + H+ (R01130, EC 1.1.1.205). Catalysed by IMP dehydrogenase: guaB (FNH13_05930), FNH13_05940.
Xanthosine 5'-phosphate <=> Xanthine. Xanthosine 5'-phosphate + Diphosphate <=> Xanthine + 5-Phospho-alpha-D-ribose 1-diphosphate (R02142, EC 2.4.2.8). Catalysed by hypoxanthine phosphoribosyltransferase: hpt (FNH13_17440).
Xanthosine 5'-phosphate <=> Xanthosine. Xanthosine 5'-phosphate + H2O <=> Xanthosine + Orthophosphate (R02719, EC 3.1.3.5). Catalysed by 5'-nucleotidase: FNH13_01670; 5'-nucleotidase: FNH13_18550.
Xanthosine <=> Xanthine. Xanthosine + Orthophosphate <=> Xanthine + alpha-D-Ribose 1-phosphate (R02297, EC 2.4.2.1). Catalysed by purine-nucleoside phosphorylase: FNH13_06275; purine-nucleoside phosphorylase: deoD (FNH13_02105).
L-Asparagine <=> L-Aspartate. ATP + L-Aspartate + L-Glutamine + H2O <=> AMP + Diphosphate + L-Asparagine + L-Glutamate (R00578, EC 6.3.5.4). Catalysed by asparagine synthase (glutamine-hydrolysing): asnB (FNH13_03055).
5-Phosphoribosylamine <=> 5-Phospho-alpha-D-ribose 1-diphosphate. 5-Phosphoribosylamine + Diphosphate + L-Glutamate <=> L-Glutamine + 5-Phospho-alpha-D-ribose 1-diphosphate + H2O (R01072, EC 2.4.2.14). Catalysed by amidophosphoribosyltransferase: FNH13_03405.
L-Leucine <=> 4-Methyl-2-oxopentanoate. L-Leucine + H2O + NAD+ <=> 4-Methyl-2-oxopentanoate + Ammonia + NADH + H+ (R01088, EC 1.4.1.9). Catalysed by leucine dehydrogenase: FNH13_03540.
L-Leucine <=> 4-Methyl-2-oxopentanoate. L-Leucine + 2-Oxoglutarate <=> 4-Methyl-2-oxopentanoate + L-Glutamate (R01090, EC 2.6.1.42). Catalysed by branched-chain amino acid aminotransferase: FNH13_10015, FNH13_15765.
Butanoyl-CoA <=> Crotonoyl-CoA. Butanoyl-CoA + FAD <=> FADH2 + Crotonoyl-CoA (R01175, EC 1.3.3.6). Catalysed by acyl-CoA oxidase: FNH13_04855.
beta-D-Glucose <=> beta-D-Glucose 6-phosphate. ATP + beta-D-Glucose <=> ADP + beta-D-Glucose 6-phosphate (R01600, EC 2.7.1.2). Catalysed by glucokinase: FNH13_07600, FNH13_08670, FNH13_08675.
beta-D-Glucose <=> beta-D-Glucose 6-phosphate. Polyphosphate + beta-D-Glucose <=> Polyphosphate + beta-D-Glucose 6-phosphate (R02187, EC 2.7.1.63). Catalysed by polyphosphate glucokinase: FNH13_12050.
Apo-[acyl-carrier protein] <=> Acyl-carrier protein. CoA + Apo-[acyl-carrier protein] <=> Adenosine 3',5'-bisphosphate + Acyl-carrier protein (R01625, EC 2.7.8.7). Catalysed by holo-[acyl-carrier protein] synthase: acpS (FNH13_03010), FNH13_16325.
alpha-D-Glucose <=> alpha-D-Glucose 6-phosphate. ATP + alpha-D-Glucose <=> ADP + alpha-D-Glucose 6-phosphate (R01786, EC 2.7.1.2). Catalysed by glucokinase: FNH13_07600, FNH13_08670, FNH13_08675.
alpha-D-Glucose <=> alpha-D-Glucose 6-phosphate. Polyphosphate + alpha-D-Glucose <=> Polyphosphate + alpha-D-Glucose 6-phosphate (R02189, EC 2.7.1.63). Catalysed by polyphosphate glucokinase: FNH13_12050.
Prunasin <=> Mandelonitrile. Prunasin + H2O <=> Mandelonitrile + D-Glucose (R02558, EC 3.2.1.21). Catalysed by beta-glucosidase: FNH13_11025; beta-glucosidase: FNH13_08805.
Long-chain alcohol <=> Wax ester. Long-chain acyl-CoA + Long-chain alcohol <=> CoA + Wax ester (R13459, EC 2.3.1.75). Catalysed by wax synthase / diacylglycerol O-acyltransferase: FNH13_13525, FNH13_14965.
Prunasin <=> Amygdalin. Prunasin + D-Glucose <=> Amygdalin + H2O (R02985, EC 3.2.1.21). Catalysed by beta-glucosidase: FNH13_11025; beta-glucosidase: FNH13_08805.
(S)-3-Hydroxybutanoyl-CoA <=> Crotonoyl-CoA. (S)-3-Hydroxybutanoyl-CoA <=> Crotonoyl-CoA + H2O (R03026, EC 4.2.1.17). Catalysed by enoyl-CoA hydratase: FNH13_15935.
(S)-2-Methylbutanoyl-CoA <=> 2-Methylbut-2-enoyl-CoA. (S)-2-Methylbutanoyl-CoA + Acceptor <=> 2-Methylbut-2-enoyl-CoA + Reduced acceptor (R03172, EC 1.3.8.5). Catalysed by short-chain 2-methylacyl-CoA dehydrogenase: FNH13_06405.
Links (S)-2-Methylbutanoyl-CoA and CoA. (S)-2-Methylbutanoyl-CoA + Enzyme N6-(dihydrolipoyl)lysine <=> CoA + [Dihydrolipoyllysine-residue (2-methylpropanoyl)transferase] S-(2-methylbutanoyl)dihydrolipoyllysine (R03174, EC 2.3.1.168). Catalysed by 2-oxoisovalerate dehydrogenase E2 component (dihydrolipoyl transacylase): FNH13_02320, FNH13_18765.
5-Phosphoribosylamine <=> 5'-Phosphoribosylglycinamide. ATP + 5-Phosphoribosylamine + Glycine <=> ADP + Orthophosphate + 5'-Phosphoribosylglycinamide (R04144, EC 6.3.4.13). Catalysed by phosphoribosylamine---glycine ligase: purD (FNH13_18375).
5'-Phosphoribosylglycinamide <=> 5'-Phosphoribosyl-N-formylglycinamide. 10-Formyltetrahydrofolate + 5'-Phosphoribosylglycinamide <=> Tetrahydrofolate + 5'-Phosphoribosyl-N-formylglycinamide (R04325, EC 2.1.2.2). Catalysed by phosphoribosylglycinamide formyltransferase 1: FNH13_06035.
5'-Phosphoribosyl-N-formylglycinamide <=> 2-(Formamido)-N1-(5'-phosphoribosyl)acetamidine. ATP + 5'-Phosphoribosyl-N-formylglycinamide + L-Glutamine + H2O <=> ADP + Orthophosphate + 2-(Formamido)-N1-(5'-phosphoribosyl)acetamidine + L-Glutamate (R04463, EC 6.3.5.3). Catalysed by phosphoribosylformylglycinamidine synthase: purL (FNH13_18385).
2-(Formamido)-N1-(5'-phosphoribosyl)acetamidine <=> Aminoimidazole ribotide. ATP + 2-(Formamido)-N1-(5'-phosphoribosyl)acetamidine <=> ADP + Orthophosphate + Aminoimidazole ribotide (R04208, EC 6.3.3.1). Catalysed by phosphoribosylformylglycinamidine cyclo-ligase: FNH13_03415.
Aminoimidazole ribotide <=> 5-Carboxyamino-1-(5-phospho-D-ribosyl)imidazole. ATP + Aminoimidazole ribotide + HCO3- <=> ADP + Orthophosphate + 5-Carboxyamino-1-(5-phospho-D-ribosyl)imidazole (R07404, EC 6.3.4.18). Catalysed by 5-(carboxyamino)imidazole ribonucleotide synthase: FNH13_06545.
5-Carboxyamino-1-(5-phospho-D-ribosyl)imidazole <=> 1-(5-Phospho-D-ribosyl)-5-amino-4-imidazolecarboxylate (R07405, EC 5.4.99.18). Catalysed by 5-(carboxyamino)imidazole ribonucleotide mutase: purE (FNH13_06550).
1-(5-Phospho-D-ribosyl)-5-amino-4-imidazolecarboxylate <=> 1-(5'-Phosphoribosyl)-5-amino-4-(N-succinocarboxamide)-imidazole. ATP + 1-(5-Phospho-D-ribosyl)-5-amino-4-imidazolecarboxylate + L-Aspartate <=> ADP + Orthophosphate + 1-(5'-Phosphoribosyl)-5-amino-4-(N-succinocarboxamide)-imidazole (R04591, EC 6.3.2.6). Catalysed by phosphoribosylaminoimidazole-succinocarboxamide synthase: FNH13_18380.
1-(5'-Phosphoribosyl)-5-amino-4-(N-succinocarboxamide)-imidazole <=> 1-(5'-Phosphoribosyl)-5-amino-4-imidazolecarboxamide. 1-(5'-Phosphoribosyl)-5-amino-4-(N-succinocarboxamide)-imidazole <=> Fumarate + 1-(5'-Phosphoribosyl)-5-amino-4-imidazolecarboxamide (R04559, EC 4.3.2.2). Catalysed by adenylosuccinate lyase: purB (FNH13_02135).
1-(5'-Phosphoribosyl)-5-amino-4-imidazolecarboxamide <=> 1-(5'-Phosphoribosyl)-5-formamido-4-imidazolecarboxamide. 10-Formyltetrahydrofolate + 1-(5'-Phosphoribosyl)-5-amino-4-imidazolecarboxamide <=> Tetrahydrofolate + 1-(5'-Phosphoribosyl)-5-formamido-4-imidazolecarboxamide (R04560, EC 2.1.2.3). Catalysed by phosphoribosylaminoimidazolecarboxamide formyltransferase / IMP cyclohydrolase: purH.
(2S,3S)-3-Hydroxy-2-methylbutanoyl-CoA <=> 2-Methylbut-2-enoyl-CoA. (2S,3S)-3-Hydroxy-2-methylbutanoyl-CoA <=> 2-Methylbut-2-enoyl-CoA + H2O (R04204, EC 4.2.1.17). Catalysed by enoyl-CoA hydratase: FNH13_15935.
2-Octaprenyl-6-methoxy-1,4-benzoquinone <=> 2-Octaprenyl-3-methyl-6-methoxy-1,4-benzoquinone. 2-Octaprenyl-6-methoxy-1,4-benzoquinone + S-Adenosyl-L-methionine <=> 2-Octaprenyl-3-methyl-6-methoxy-1,4-benzoquinone + S-Adenosyl-L-homocysteine (R04990). Catalysed by demethylmenaquinone methyltransferase / 2-methoxy-6-polyprenyl-1,4-benzoquinol methylase: FNH13_04615.
Very-long-chain acyl-CoA <=> Very-long-chain alpha-carboxyacyl-CoA. ATP + Very-long-chain acyl-CoA + HCO3- <=> ADP + Orthophosphate + Very-long-chain alpha-carboxyacyl-CoA (R13256, EC 6.4.1.-). Catalysed by acetyl-CoA/propionyl-CoA/long-chain acyl-CoA carboxylase, biotin carboxylase, biotin carboxyl carrier protein: FNH13_06385; propionyl-CoA/long-chain acyl-CoA carboxylase carboxyl transferase subunit: FNH13_06500; acyl-CoA carboxylase epsilon subunit: FNH13_06495.
Links Very-long-chain acyl-[acyl-carrier protein] and Very-long-chain trans-2-enoyl-[acyl-carrier protein]. Very-long-chain acyl-[acyl-carrier protein] + NAD+ <=> Very-long-chain trans-2-enoyl-[acyl-carrier protein] + NADH + H+ (R13265, EC 1.3.1.118). Catalysed by meromycolic acid enoyl-[acyl-carrier protein] reductase: fabI.
UDP-glucose <=> D-Glucose 1-phosphate. UTP + D-Glucose 1-phosphate <=> Diphosphate + UDP-glucose (R00289, EC 2.7.7.9). Catalysed by UTP--glucose-1-phosphate uridylyltransferase: FNH13_16930.
UDP-glucose <=> Amylose. UDP-glucose + Amylose <=> UDP + Amylose (R00292, EC 2.4.1.11). Catalysed by glycogen synthase: FNH13_02215, FNH13_02985.
D-Fructose <=> D-Fructose 6-phosphate. ATP + D-Fructose <=> ADP + D-Fructose 6-phosphate (R00760, EC 2.7.1.4). Catalysed by fructokinase: FNH13_05340.
Sucrose <=> D-Fructose. Sucrose + H2O <=> D-Fructose + D-Glucose (R00801, EC 3.2.1.20). Catalysed by alpha-glucosidase: FNH13_14485.
UDP-glucose <=> alpha,alpha'-Trehalose 6-phosphate. UDP-glucose + alpha-D-Glucose 6-phosphate <=> UDP + alpha,alpha'-Trehalose 6-phosphate (R02737, EC 2.4.1.15). Catalysed by trehalose 6-phosphate synthase: FNH13_04370.
alpha,alpha'-Trehalose 6-phosphate <=> alpha,alpha-Trehalose. alpha,alpha'-Trehalose 6-phosphate + H2O <=> alpha,alpha-Trehalose + Orthophosphate (R02778, EC 3.1.3.12). Catalysed by trehalose 6-phosphate phosphatase: otsB (FNH13_04365).
(S)-3-Methyl-2-oxopentanoic acid + Enzyme N6-(lipoyl)lysine <=> [Dihydrolipoyllysine-residue (2-methylpropanoyl)transferase] S-(2-methylbutanoyl)dihydrolipoyllysine + CO2 (R04225, EC 1.2.4.4). Catalysed by 2-oxoisovalerate dehydrogenase E1 component subunit alpha: pdhA (FNH13_02310), pdhA (FNH13_18755); 2-oxoisovalerate dehydrogenase E1 component subunit beta: FNH13_02315, FNH13_18760.
Prephytoene diphosphate <=> all-trans-Phytoene + Diphosphate (R07270, EC 2.5.1.32). Catalysed by 15-cis-phytoene synthase: FNH13_18135.
Enzyme N6-(dihydrolipoyl)lysine + NAD+ <=> Enzyme N6-(lipoyl)lysine + NADH + H+ (R07618, EC 1.8.1.4). Catalysed by dihydrolipoyl dehydrogenase: lpdA.
Long-chain acyl-[acyl-carrier protein] + NAD+ <=> Long-chain trans-2-enoyl-[acyl-carrier protein] + NADH + H+ (R13261, EC 1.3.1.118). Catalysed by meromycolic acid enoyl-[acyl-carrier protein] reductase: fabI.

Other genes on the map
FNH13_13480: pyruvate, phosphate dikinase [K01006; EC 2.7.9.1]
FNH13_15140: hypothetical protein [K19200]

Modules complete in this genome
Valine/isoleucine biosynthesis, pyruvate => valine / 2-oxobutanoate => isoleucine (M00019)
Cysteine biosynthesis, serine => cysteine (M00021)
C10-C20 isoprenoid biosynthesis, bacteria (M00364)
C10-C20 isoprenoid biosynthesis, archaea (M00365)
Histidine biosynthesis, PRPP => histidine (M00026)
Glyoxylate cycle (M00012)
Threonine biosynthesis, aspartate => homoserine => threonine (M00018)
Leucine biosynthesis, 2-oxoisovalerate => 2-oxoisocaproate (M00432)
dTDP-L-Rha biosynthesis, Glc-1P => dTDP-L-Rha (M00793)
